Terpenoid backbone biosynthesis in Morganella morganii subsp. morganii KT
Subsystem of AGORA 1.03 Morganella morganii subsp. morganii KT, a genome-scale metabolic model of Morganella morganii subsp. morganii KT. It holds 14 reactions and 9 genes.

reaction | equation | compartment | EC | gene rule | PMID
DXPS: 1-deoxy-D-xylulose 5-phosphate synthase | Glyceraldehyde 3-phosphate + proton + pyruvate => carbon dioxide + 1-deoxy-D-xylulose 5-phosphate | cytosol | 2.2.1.7 | 1124991.3.peg.1473 | -
DXPRIr: 1-deoxy-D-xylulose reductoisomerase, reversible | 1-deoxy-D-xylulose 5-phosphate + proton + Nicotinamide adenine dinucleotide phosphate - reduced <=> 2-C-methyl-D-erythritol 4-phosphate + Nicotinamide adenine dinucleotide phosphate | cytosol | - | g.24411.CDS.2019 | -
MEPCT: 2-C-methyl-D-erythritol 4-phosphate cytidylyltransferase | 2-C-methyl-D-erythritol 4-phosphate + CTP + proton => 4-(cytidine 5-diphospho)-2-C-methyl-D-erythritol + Diphosphate | cytosol | 2.7.7.60 | g.24411.CDS.1694 | -
CDPMEK: 4-(cytidine 5-diphospho)-2-C-methyl-D-erythritol kinase | 4-(cytidine 5-diphospho)-2-C-methyl-D-erythritol + ATP => 2-phospho-4-(cytidine 5-diphospho)-2-C-methyl-D-erythritol + ADP + proton | cytosol | 2.7.1.148 | g.24411.CDS.2370 | -
MECDPS: 2-C-methyl-D-erythritol 2,4-cyclodiphosphate synthase | 2-phospho-4-(cytidine 5-diphospho)-2-C-methyl-D-erythritol => 2-C-methyl-D-erythritol 2,4-cyclodiphosphate + CMP | cytosol | 4.6.1.12 | g.24411.CDS.1805 | -
MECDPDH2: 2C-methyl-D-erythritol 2,4 cyclodiphosphate dehydratase | 2-C-methyl-D-erythritol 2,4-cyclodiphosphate + Nicotinamide adenine dinucleotide - reduced => 1-hydroxy-2-methyl-2-(E)-butenyl 4-diphosphate + Water + Nicotinamide adenine dinucleotide | cytosol | - | g.24411.CDS.1953 | -
DMPPS: 1-hydroxy-2-methyl-2-(E)-butenyl 4-diphosphate reductase (dmpp) | 1-hydroxy-2-methyl-2-(E)-butenyl 4-diphosphate + proton + Nicotinamide adenine dinucleotide - reduced => Dimethylallyl diphosphate + Water + Nicotinamide adenine dinucleotide | cytosol | 1.17.1.2 | g.24411.CDS.2091 | -
DMPPS2r: 4-hydroxy-3-methylbut-2-enyl diphosphate reductase (NADP), reversible | 1-hydroxy-2-methyl-2-(E)-butenyl 4-diphosphate + proton + Nicotinamide adenine dinucleotide phosphate - reduced <=> Dimethylallyl diphosphate + Water + Nicotinamide adenine dinucleotide phosphate | cytosol | - | g.24411.CDS.2091 | -
IPDPS: 1-hydroxy-2-methyl-2-(E)-butenyl 4-diphosphate reductase (ipdp) | 1-hydroxy-2-methyl-2-(E)-butenyl 4-diphosphate + proton + Nicotinamide adenine dinucleotide - reduced => Water + Isopentenyl diphosphate + Nicotinamide adenine dinucleotide | cytosol | 1.17.1.2 | g.24411.CDS.2091 | -
GGTT: geranylgeranyltranstransferase | 2-trans,6-trans,10-trans-geranylgeranyl diphosphate(3-) + Isopentenyl diphosphate => all-trans-Pentaprenyl diphosphate + Diphosphate | cytosol | 2.5.1.81 | g.24411.CDS.654 or g.24411.CDS.1913 | -
PPTT: trans-pentaprenyltranstransferase | Isopentenyl diphosphate + all-trans-Pentaprenyl diphosphate => all-trans-Hexaprenyl diphosphate + Diphosphate | cytosol | 2.5.1.- | g.24411.CDS.654 or g.24411.CDS.1913 | -
HEXTT: trans-hexaprenyltranstransferase | all-trans-Hexaprenyl diphosphate + Isopentenyl diphosphate => all-trans-Heptaprenyl diphosphate + Diphosphate | cytosol | 2.5.1.- | g.24411.CDS.1913 or g.24411.CDS.654 | -
HETT: all-trans-Heptaprenyltransferase | all-trans-Heptaprenyl diphosphate + Isopentenyl diphosphate => all-trans-Octaprenyl diphosphate + Diphosphate | cytosol | - | g.24411.CDS.654 or g.24411.CDS.1913 | -
IPDPS2: isopentenyl-diphosphateNAD(P)+ oxidoreductase | 1-hydroxy-2-methyl-2-(E)-butenyl 4-diphosphate + proton + Nicotinamide adenine dinucleotide phosphate - reduced => Water + Isopentenyl diphosphate + Nicotinamide adenine dinucleotide phosphate | cytosol | - | g.24411.CDS.2091 | -